Phosphatidylethanolamine Biosynthesis PE(14:0/20:1(11Z)) (SMP0087470, PW088489)

Organism: Rattus norvegicus
Category: Metabolic
Propagated by homology from PW015941

Steps
1. PC(14:0/20:1(11Z)) + L-Serine => PS(14:0/20:1(11Z)) + Choline; enzyme: Phosphatidylserine synthase 1 (Ptdss1); EC 2.7.8.-
2. Transport: PS(14:0/20:1(11Z)) [Endoplasmic Reticulum Membrane] => PS(14:0/20:1(11Z)) [Mitochondrial Inner Membrane]
3. PS(14:0/20:1(11Z)) => PE(14:0/20:1(11Z)) + Carbon dioxide; enzyme: Phosphatidylserine decarboxylase proenzyme, mitochondrial (Pisd)
4. Transport: PE(14:0/20:1(11Z)) [Endoplasmic Reticulum Membrane] => PE(14:0/20:1(11Z)) [Mitochondrial Inner Membrane]
5. Ethanolamine + Adenosine triphosphate => Adenosine diphosphate + Hydrogen Ion + O-Phosphoethanolamine; enzyme: Choline/ethanolamine kinase (Chka); EC 2.7.1.82
6. Cytidine triphosphate + O-Phosphoethanolamine => CDP-Ethanolamine + Pyrophosphate; enzyme: Ethanolamine-phosphate cytidylyltransferase (Pcyt2); EC 2.7.7.14
7. CDP-Ethanolamine + DG(14:0/20:1(11Z)/0:0) => Cytidine monophosphate + PE(14:0/20:1(11Z)); enzyme: Cholinephosphotransferase 1 (Chpt1)

Linked pathways
Phosphatidylcholine Biosynthesis via PC(14:0/20:1(11Z))

Proteins
Phosphatidylserine decarboxylase proenzyme, mitochondrial (Pisd, D3ZAW2); Phosphatidylserine synthase 1 (Ptdss1, Q5PQL5); Ethanolamine-phosphate cytidylyltransferase (Pcyt2, O88637); Choline kinase alpha (Chka, Q01134); Cholinephosphotransferase 1 (Chpt1, Q66H21)

Metabolites
Adenosine diphosphate; Adenosine triphosphate; CDP-Ethanolamine; Carbon dioxide; Choline; Cytidine monophosphate; Cytidine triphosphate; DG(14:0/20:1(11Z)/0:0); Ethanolamine; Hydrogen Ion; L-Serine; O-Phosphoethanolamine; PC(14:0/20:1(11Z)); PE(14:0/20:1(11Z)); PS(14:0/20:1(11Z)); Pyrophosphate

Description
Phosphatidylethanolamines (PE) are a class of phospholipids that incorporate a phosphoric acid headgroup into a diacylglycerol backbone. They are the second most abundant phospholipid in eukaryotic cell membranes, and contrary to phosphatidylcholine, it is concentrated with phosphatidylserine in the cell membrane's inner leaflet. In the visualization, all enzymes that are dark green in colour are membrane-localized. The first pathway synthesizes phosphatidylethanolamine from ethanolamine via the Kennedy pathway. First, the cytosol-localized enzyme choline/ethanolamine kinase catalyzes the conversion of choline into phosphocholine. Second, choline-phosphate cytidylyltransferase, localized to the endoplasmic reticulum membrane, catalyzes the conversion of phosphocholine to CDP-choline. Last, choline/ethanolaminephosphotransferase catalyzes phosphatidylcholine biosynthesis from CDP-choline. It requires either magnesium or manganese ions as cofactors. Phosphatidylethanolamine is also synthesized from phosphatidylserine at the mitochondrial inner membrane by phosphatidylserine decarboxylase. Phosphatidylserine, itself, is synthesized using a base-exchange reaction with phosphatidylcholine. This reaction is catalyzed by phosphatidylserine synthase which is located in the endoplasmic reticulum membrane.